Exchange and demand reactions in Helicobacter suis
Subsystem of 104628.50 (emmamglass/ProbioticsAndWomensHealth), a genome-scale metabolic model of Helicobacter suis. It holds 50 reactions.

Boundary reactions, extracellular, both ways: Mn2+; L-Methionine; Deoxycytidine; L-Histidine; Folate; Citrulline; Fe2+; Nitrate; L-Tyrosine; Cl-; L-Tryptophan; Deoxyadenosine; H2CO3; Pyridoxol; L-Leucine; L-Valine; Riboflavin; Nicotinamide; BIOT; Na+; Mg; Phosphate; PAN; L-Cysteine; Ca2+; L-Proline; Nitrite; K+; Trithionate; Inosine; Thiamin; L-Phenylalanine; Co2+; H+; Menaquinol 8; H2O; D-fructose-6-phosphate; L-Alanine; L-Arginine; L-Asparagine; L-Aspartate; L-Glutamine; L-Glutamate; Glycine; L-Isoleucine; L-Lysine; L-Serine; L-Threonine; D-Glucose.
Boundary reactions, cytosol, leaves the system: Biomass.